Path2Models BMID000000140987: Phosphonate and phosphinate metabolism
Organism: Staphylococcus aureus subsp. aureus VC40
1 reaction and 1 gene.
The model assigns no subsystems; reactions are grouped by the KEGG pathway of their KEGG reaction, so a group may be only a fragment of its pathway. Arrows are two-way because the pipeline did not curate directions.

1. acetyl-CoA:demethylphosphinothricin N-acetyltransferase, EC 2.3.1.-
   H(+) + CoA + N-acetyl demethylphosphinothricin <=> acetyl-CoA(4-) + demethyl-phosphinothricin  (intracellular)
   Genes: SAVC_11520